SRR9222496.asm1 (Gibbons-Lab/2021_microbiome_course_data): Fatty Acid Degradation
Organism: an organism or community that the file does not name
7 reactions and 4 genes.
The model file names no subsystems; reactions are grouped by the subsystem or pathway that their identifiers have in BiGG, VMH, KEGG or MetaCyc, so a group may be only a fragment of its pathway.

1. Acyl-CoA dehydrogenase (butanoyl-CoA), EC 1.3.1.44, 1.3.1.9, 1.3.99.2
   Crotonoyl-CoA + H+ + NADH → Butanoyl-CoA + NAD+  (cytosol)
   Genes: k141_54_122

2. Acyl-CoA dehydrogenase (hexanoyl-CoA), EC 1.3.1.44
   H+ + Trans-Hex-2-enoyl-CoA + NADH ⇌ Hexanoyl-CoA (n-C6:0CoA) + NAD+  (cytosol)
   Genes: k141_54_122

3. Acyl-CoA dehydrogenase (octanoyl-CoA), EC 1.3.99.3
   NAD+ + Octanoyl-CoA (n-C8:0CoA) ⇌ H+ + NADH + Trans-Oct-2-enoyl-CoA  (cytosol)
   Genes: k141_54_122

4. Fatty acid  CoA ligase  tetradecanoate
   ATP + CoA + Tetradecanoate (n-C14:0) → AMP + Diphosphate + Tetradecanoyl-CoA (n-C14:0CoA)  (cytosol)
   Genes: k141_73_93

5. Acyl-CoA dehydrogenase (tetradecanoyl-CoA), EC 1.3.99.3
   NAD+ + Tetradecanoyl-CoA (n-C14:0CoA) ⇌ H+ + NADH + Trans-Tetradec-2-enoyl-CoA  (cytosol)
   Genes: k141_54_122

6. 3 hydroxyacyl CoA dehydratase  3 hydroxybutanoyl CoA
   (S)-3-Hydroxybutanoyl-CoA ⇌ (R)-3-Hydroxybutyryl-CoA  (cytosol)
   Genes: k141_54_123

7. HBCH
   (S)-3-Hydroxybutanoyl-CoA + 4 H+ → Crotonyl-CoA + H2O  (cytosol)
   Genes: k141_89_74